One subsystem of 364_or_mb1_mdr_rdr_dp_mb2_lib_bz_fix (JorgeAEP/JorgeEspejel_MasterThesis), a genome-scale metabolic model of an organism or community that the file does not name: 8 reactions and 4 genes.
The model file names no subsystems; reactions are grouped by the subsystem or pathway that their identifiers have in BiGG, VMH, KEGG or MetaCyc, so a group may be only a fragment of its pathway.

reaction | equation | compartment | EC | gene rule | PMID
Coniferyl alcohol dehydrogenase | Coniferol + NAD+ -> Coniferyl aldehyde + H+ + NADH | cytosol | - | POLKBP_02817 | -
Coniferyl aldehyde dehydrogenase | Coniferyl aldehyde + H2O + NAD+ -> Ferulate + 2 H+ + NADH | cytosol | 1.2.1.68 | POLKBP_03353 | -
Dehydroshikimate dehydratase | 3-Dehydroshikimate -> 3,4-Dihydroxybenzoate + H2O | cytosol | 4.2.1.118 | - | -
Protocatechuate 3 4 dioxygenase | 3,4-Dihydroxybenzoate + O2 -> Cis,cis-Butadiene-1,2,4-tricarboxylate + 2 H+ | cytosol | 1.13.11.3 | - | -
3 carboxy cis cis muconate cycloisomerase | H+ + Cis,cis-Butadiene-1,2,4-tricarboxylate -> 4-Carboxymuconolactone | cytosol | 5.5.1.2 | - | -
4 carboxymuconolactone decarboxylase | 4-Carboxymuconolactone + H+ -> 5-Oxo-4,5-dihydrofuran-2-acetate + CO2 | cytosol | 4.1.1.44 | POLKBP_01642 | -
3-oxoadipate enol-lactone hydrolase | 5-Oxo-4,5-dihydrofuran-2-acetate + H2O -> 3-Oxoadipate + H+ | cytosol | 3.1.1.24 | POLKBP_01957 | -
3-oxoadipate CoA-transferase | 3-Oxoadipate + Succinyl-CoA -> 3-Oxoadipyl-CoA + Succinate | cytosol | 2.8.3.6 | - | -

Genes: POLKBP_01642, POLKBP_02817, POLKBP_03353, POLKBP_01957

Subsystem: Aromatic Compounds Degradation, B Ketoadipate pathway